filtered-Reactions.tbl (DriesClose/Validation-PaRMMoSaHN): xanthine and xanthosine salvage
Organism: an organism or community that the file does not name
13 reactions and 6 genes.

- Phosphate + Adenosine ⇌ Adenine + Ribose 1-phosphate in the cytosol. Adenosine:phosphate alpha-D-ribosyltransferase (EC 2.4.2.1), encoded by KDHFCO_08290. KEGG R01561; MetaNetX MNXR103343.
- Phosphate + Deoxyadenosine ⇌ Adenine + deoxyribose-1-phosphate in the cytosol. Deoxyadenosine:orthophosphate ribosyltransferase (EC 2.4.2.1), encoded by KDHFCO_08290. KEGG R02557; MetaNetX MNXR103344.
- Phosphate + Deoxyguanosine ⇌ Guanine + deoxyribose-1-phosphate in the cytosol. Deoxyguanosine:orthophosphate ribosyltransferase (EC 2.4.2.2, 2.4.2.4), encoded by KDHFCO_05560 or KDHFCO_08290. KEGG R01969; MetaNetX MNXR103346.
- PRPP + Guanine → PPi + H+ + GMP in the cytosol. GMP:diphosphate 5-phospho-alpha-D-ribosyltransferase (EC 2.4.2.7), encoded by KDHFCO_00090 or KDHFCO_03220 or KDHFCO_05205 or KDHFCO_07060. KEGG R01229; MetaNetX MNXR100409.
- Phosphate + Guanosine ⇌ Ribose 1-phosphate + Guanine in the cytosol. guanosine:phosphate alpha-D-ribosyltransferase (EC 2.4.2.1), encoded by KDHFCO_08290. KEGG R02147; MetaNetX MNXR103345.
- Phosphate + Inosine ⇌ Ribose 1-phosphate + HYXN in the cytosol. inosine:phosphate alpha-D-ribosyltransferase (EC 2.4.2.1), encoded by KDHFCO_08290. KEGG R01863; MetaNetX MNXR103347.
- Phosphate + Deoxyinosine ⇌ HYXN + deoxyribose-1-phosphate in the cytosol. Deoxyinosine:orthophosphate ribosyltransferase (EC 2.4.2.2, 2.4.2.4), encoded by KDHFCO_05560 or KDHFCO_08290. KEGG R02748; MetaNetX MNXR103348.
- Phosphate + Deoxyuridine ⇌ Uracil + deoxyribose-1-phosphate in the cytosol. deoxyuridine:orthophosphate 2-deoxy-D-ribosyltransferase (EC 2.4.2.2, 2.4.2.4), encoded by KDHFCO_05560 or KDHFCO_08290. KEGG R02484; MetaNetX MNXR97818.
- Phosphate + Nebularine ⇌ Ribose 1-phosphate + Purine in the cytosol. purine-nucleoside:phosphate ribosyltransferase (EC 2.4.2.1), encoded by KDHFCO_08290. KEGG R08368; MetaNetX MNXR103350.
- Phosphate + N-Ribosylnicotinamide → H+ + Ribose 1-phosphate + Nicotinamide in the cytosol. N-Ribosylnicotinamide:orthophosphate ribosyltransferase (EC 2.4.2.1), encoded by KDHFCO_08290. KEGG R02294; MetaNetX MNXR103048.
- Phosphate + Nicotinate D-ribonucleoside → H+ + Ribose 1-phosphate + Niacin in the cytosol. Nicotinate D-ribonucleoside:orthophosphate ribosyltransferase (EC 2.4.2.1), encoded by KDHFCO_08290. KEGG R02295; MetaNetX MNXR102011.
- Phosphate + Xanthosine → Ribose 1-phosphate + XAN in the cytosol. Xanthosine:orthophosphate ribosyltransferase (EC 2.4.2.1), encoded by KDHFCO_08290. KEGG R02297; MetaNetX MNXR103349.
- PRPP + XAN → PPi + H+ + XMP in the cytosol. XMP:pyrophosphate phosphoribosyltransferase (EC 2.4.2.22), encoded by KDHFCO_00090 or KDHFCO_05205 or KDHFCO_07060. KEGG R02142; MetaNetX MNXR105243.

Genes: KDHFCO_00090, KDHFCO_03220, KDHFCO_05205, KDHFCO_07060, KDHFCO_08290, KDHFCO_05560